Glycolysis / Gluconeogenesis in Roseburia inulinivorans
Subsystem of Roseburia_inulinivorans (ChildrenGutMicrobialGEMs), a genome-scale metabolic model of Roseburia inulinivorans. It holds 16 reactions.

1. 2-Phospho-D-glycerate hydro-lyase, EC 4.2.1.11
   2-Phospho-D-glycerate <=> H2O + Phosphoenolpyruvate  (cytosol)

2. ATP:pyruvate O2-phosphotransferase, EC 2.7.1.40
   ATP + Pyruvate <=> ADP + Phosphoenolpyruvate  (cytosol)

3. alpha-D-Glucose 1-epimerase, EC 5.1.3.3
   D-Glucose <=> beta-D-Glucose  (cytosol)

4. ATP:D-glucose 6-phosphotransferase, EC 2.7.1.1
   ATP + beta-D-Glucose <=> ADP + beta-D-Glucose 6-phosphate  (cytosol)

5. beta-D-Glucose 6-phosphate ketol-isomerase, EC 5.3.1.9
   beta-D-Glucose 6-phosphate <=> D-fructose-6-phosphate  (cytosol)

6. alpha-D-Glucose 6-phosphate ketol-isomerase, EC 5.1.3.15
   D-glucose-6-phosphate <=> beta-D-Glucose 6-phosphate  (cytosol)

7. (S)-Lactate:NAD+ oxidoreductase, EC 1.1.1.27
   NAD + L-Lactate <=> H+ + NADH + Pyruvate  (cytosol)

8. pyruvate:thiamin diphosphate acetaldehydetransferase, EC 1.2.4.1
   H+ + Pyruvate + TPP => CO2 + 2-Hydroxyethyl-ThPP  (cytosol)

9. Ethanol:NAD+ oxidoreductase, EC 1.1.1.1
   NAD + Ethanol <=> Acetaldehyde + H+ + NADH  (cytosol)

10. Acetaldehyde:NAD+ oxidoreductase, EC 1.2.1.3
   Acetaldehyde + H2O + NAD => 2 H+ + Acetate + NADH  (cytosol)

11. 2-Phospho-D-glycerate 2,3-phosphomutase, EC 5.4.2.1
   2-Phospho-D-glycerate <=> 3-Phosphoglycerate  (cytosol)

12. ATP:3-phospho-D-glycerate 1-phosphotransferase, EC 2.7.2.3
   H+ + ATP + 3-Phosphoglycerate <=> ADP + 1,3-Bisphospho-D-glycerate  (cytosol)

13. D-Glyceraldehyde-3-phosphate:NAD+ oxidoreductase(phosphorylating), EC 1.2.1.12
   NAD + Phosphate + Glyceraldehyde3-phosphate <=> NADH + 1,3-Bisphospho-D-glycerate  (cytosol)

14. D-glyceraldehyde-3-phosphate:ferredoxin oxidoreductase, EC 1.2.7.5
   3 H+ + 3-Phosphoglycerate + 2 Reducedferredoxin => H2O + Glyceraldehyde3-phosphate + 2 Oxidizedferredoxin  (cytosol)
   Genes: unknown gene

15. D-Glyceraldehyde-3-phosphate ketol-isomerase, EC 5.3.1.1
   Glyceraldehyde3-phosphate <=> Glycerone-phosphate  (cytosol)

16. ATP:oxaloacetate carboxy-lyase (transphosphorylating), EC 4.1.1.49
   H+ + ATP + Oxaloacetate => ADP + CO2 + Phosphoenolpyruvate  (cytosol)